Fischerella-sp-NIES-3754 (paromita98/RECONSTRUCTION-OF-GENOME-SCALE-METABOLIC-MODEL): L-methionine biosynthesis I
Organism: an organism or community that the file does not name
10 reactions and 3 genes.

- H2O + L-Cysteine -> H+ + Pyruvate + NH3 + H2S in the cytosol. L-Cysteine hydrogen-sulfide-lyase (deaminating; pyruvate-forming) (EC 4.4.1.1, 4.4.1.28), encoded by NZ_AP017305_1_3007433_3006501 or NZ_AP017305_1_563654_564577.
- H2O + L-Cystine <-> Pyruvate + NH3 + Thiocysteine in the cytosol. L-Cystine L-Cysteine-lyase (deaminating) (EC 4.4.1.13, 4.4.1.6, 4.4.1.8), no gene assigned.
- H2O + Cystathionine -> Pyruvate + NH3 + Homocysteine in the cytosol. Cystathionine L-homocysteine-lyase (deaminating) (EC 4.4.1.13, 4.4.1.6, 4.4.1.8), no gene assigned.
- Homocysteine + 5-Methyltetrahydrofolate -> L-Methionine + Tetrahydrofolate in the cytosol. 5-Methyltetrahydrofolate:L-homocysteine S-methyltransferase (EC 2.1.1.13), encoded by NZ_AP017305_1_2990956_2994513.
- Homocysteine + 5-Methyltetrahydropteroyltri-L-glutamate -> L-Methionine + Tetrahydropteroyltri-L-glutamate in the cytosol. 5-Methyltetrahydropteroyltri-L-glutamate:L-homocysteine S-methyltransferase (EC 2.1.1.14), no gene assigned.
- 5-Methyltetrahydropteroyltri-L-glutamate + Selenohomocysteine <-> Tetrahydropteroyltri-L-glutamate + Selenomethionine in the cytosol. 5-methyltetrahydropteroyltri-L-glutamate:L-selenohomocysteine Se-methyltransferase (EC 2.1.1.13), encoded by NZ_AP017305_1_2990956_2994513.
- H2O + Selenocystathionine -> Pyruvate + NH3 + Selenohomocysteine in the cytosol. Selenocystathionine L-homocysteine-lyase (deaminating) (EC 4.4.1.13, 4.4.1.6, 4.4.1.8), no gene assigned.
- H2O + H+ + S-Alkyl-L-cysteine -> Pyruvate + NH3 + Alkyl thiol in the cytosol. S-Alkyl-L-cysteine alkylthiol-lyase (deaminating) (EC 4.4.1.13, 4.4.1.6, 4.4.1.8), no gene assigned.
- H2O + H+ + S-Aryl-L-cysteine -> Pyruvate + NH3 + RSH in the cytosol. RS-CH2-CH(NH3+)COO- thiol-lyase (deaminating) (EC 4.4.1.13, 4.4.1.6, 4.4.1.8), no gene assigned.
- H2O + (2R)-2-azaniumyl-4-{[(2R)-2-azaniumyl-2-carboxylatoethyl]sulfanyl}butanoate -> Pyruvate + NH3 + Homocysteine in the cytosol. L-cystathionine L-homocysteine-lyase (deaminating; pyruvate-forming) (EC 4.4.1.13, 4.4.1.6, 4.4.1.8), no gene assigned.

Genes: NZ_AP017305_1_3007433_3006501, NZ_AP017305_1_563654_564577, NZ_AP017305_1_2990956_2994513